A KEGG organism pathway
Organism: Pontibacter korlensis (Prokaryotes > Bacteria > Bacteroidota > Pontibacter) (part 3 of 3)
Genes are placed on KEGG's reference pathway by orthology. The organism may not use every step.

## Further reactions
- N-Acetyl-L-glutamate 5-semialdehyde <=> N-Acetyl-L-glutamate 5-phosphate. N-Acetyl-L-glutamate 5-semialdehyde + Orthophosphate + NADP+ <=> N-Acetyl-L-glutamate 5-phosphate + NADPH + H+ (R03443, EC 1.2.1.38). Catalysed by N-acetyl-gamma-glutamyl-phosphate reductase: PKOR_17805.
- S-Adenosylmethioninamine + Putrescine <=> Spermidine. S-Adenosylmethioninamine + Putrescine <=> 5'-Methylthioadenosine + Spermidine (R01920, EC 2.5.1.16). Catalysed by spermidine synthase: PKOR_19395.
- sn-Glycerol 3-phosphate <=> Glycerone phosphate. sn-Glycerol 3-phosphate + NAD+ <=> Glycerone phosphate + NADH + H+ (R00842, EC 1.1.1.94). Catalysed by glycerol-3-phosphate dehydrogenase (NAD(P)+): PKOR_18225.
- sn-Glycerol 3-phosphate <=> Glycerone phosphate. sn-Glycerol 3-phosphate + NADP+ <=> Glycerone phosphate + NADPH + H+ (R00844, EC 1.1.1.94). Catalysed by glycerol-3-phosphate dehydrogenase (NAD(P)+): PKOR_18225.
- sn-Glycerol 3-phosphate <=> 1-Acyl-sn-glycerol 3-phosphate. Acyl phosphate + sn-Glycerol 3-phosphate <=> 1-Acyl-sn-glycerol 3-phosphate + Orthophosphate (R12241, EC 2.3.1.275). Catalysed by acyl phosphate:glycerol-3-phosphate acyltransferase: PKOR_04180.
- D-Ribulose 5-phosphate <=> D-Xylulose 5-phosphate (R01529, EC 5.1.3.1). Catalysed by ribulose-phosphate 3-epimerase: PKOR_19060.
- 2-Polyprenyl-6-methoxy-1,4-benzoquinone <=> 2-Polyprenyl-3-methyl-6-methoxy-1,4-benzoquinone. 2-Polyprenyl-6-methoxy-1,4-benzoquinone + S-Adenosyl-L-methionine <=> 2-Polyprenyl-3-methyl-6-methoxy-1,4-benzoquinone + S-Adenosyl-L-homocysteine (R08774). Catalysed by demethylmenaquinone methyltransferase / 2-methoxy-6-polyprenyl-1,4-benzoquinol methylase: PKOR_10300.
- D-Fructose 6-phosphate <=> D-Fructose 1,6-bisphosphate. ATP + D-Fructose 6-phosphate <=> ADP + D-Fructose 1,6-bisphosphate (R00756, EC 2.7.1.11). Catalysed by 6-phosphofructokinase 1: PKOR_00180; 6-phosphofructokinase 2: PKOR_19240.
- D-Fructose 1,6-bisphosphate <=> Glycerone phosphate + D-Glyceraldehyde 3-phosphate (R01068, EC 4.1.2.13). Catalysed by fructose-bisphosphate aldolase, class II: PKOR_19235; fructose-bisphosphate aldolase, class I: PKOR_03805.
- D-Glyceraldehyde 3-phosphate <=> Glycerone phosphate (R01015, EC 5.3.1.1). Catalysed by triosephosphate isomerase (TIM): PKOR_04200.
- D-Glyceraldehyde 3-phosphate <=> 3-Phospho-D-glyceroyl phosphate. D-Glyceraldehyde 3-phosphate + Orthophosphate + NAD+ <=> 3-Phospho-D-glyceroyl phosphate + NADH + H+ (R01061, EC 1.2.1.12). Catalysed by glyceraldehyde 3-phosphate dehydrogenase (phosphorylating): PKOR_14650, PKOR_22580.
- D-Glyceraldehyde 3-phosphate + D-Fructose 6-phosphate <=> D-Erythrose 4-phosphate + D-Xylulose 5-phosphate. D-Fructose 6-phosphate + D-Glyceraldehyde 3-phosphate <=> D-Erythrose 4-phosphate + D-Xylulose 5-phosphate (R01067, EC 2.2.1.1). Catalysed by transketolase: PKOR_00085, PKOR_00095.
- D-Glyceraldehyde 3-phosphate + Sedoheptulose 7-phosphate <=> D-Xylulose 5-phosphate + D-Ribose 5-phosphate. Sedoheptulose 7-phosphate + D-Glyceraldehyde 3-phosphate <=> D-Ribose 5-phosphate + D-Xylulose 5-phosphate (R01641, EC 2.2.1.1). Catalysed by transketolase: PKOR_00085, PKOR_00095.
- D-Ribose 5-phosphate <=> 5-Phospho-alpha-D-ribose 1-diphosphate. ATP + D-Ribose 5-phosphate <=> AMP + 5-Phospho-alpha-D-ribose 1-diphosphate (R01049, EC 2.7.6.1). Catalysed by ribose-phosphate pyrophosphokinase: PKOR_10420.
- D-Ribose 5-phosphate <=> D-Ribulose 5-phosphate (R01056, EC 5.3.1.6). Catalysed by ribose 5-phosphate isomerase B: PKOR_06105, PKOR_20180.
- D-Glyceraldehyde 3-phosphate + Sedoheptulose 7-phosphate <=> D-Erythrose 4-phosphate + D-Fructose 6-phosphate. Sedoheptulose 7-phosphate + D-Glyceraldehyde 3-phosphate <=> D-Erythrose 4-phosphate + D-Fructose 6-phosphate (R08575, EC 2.2.1.2). Catalysed by transaldolase: PKOR_19590.
- D-Fructose 6-phosphate <=> D-Fructose 1,6-bisphosphate. D-Fructose 1,6-bisphosphate + H2O <=> D-Fructose 6-phosphate + Orthophosphate (R00762, EC 3.1.3.11). Catalysed by fructose-1,6-bisphosphatase I: PKOR_10270.
- 2-Oxoadipate <=> Glutaryl-CoA. 2-Oxoadipate + CoA + NAD+ <=> Glutaryl-CoA + CO2 + NADH + H+ (R01933, EC 1.2.1.-). Catalysed by dihydrolipoyl dehydrogenase: PKOR_07600, PKOR_12505, PKOR_22555; 2-oxoglutarate dehydrogenase E2 component (dihydrolipoamide succinyltransferase): PKOR_00995, PKOR_07595.
- Glutaryl-CoA <=> Crotonoyl-CoA. Glutaryl-CoA + Electron-transferring flavoprotein <=> Crotonoyl-CoA + Reduced electron-transferring flavoprotein + CO2 (R02488, EC 1.3.8.6). Catalysed by glutaryl-CoA dehydrogenase: PKOR_08900.
- Deacetylcephalosporin C <=> Cephalosporin C. Cephalosporin C + H2O <=> Deacetylcephalosporin C + Acetate (R03062, EC 3.1.1.41). Catalysed by cephalosporin-C deacetylase: PKOR_05100.
- Indole <=> L-Tryptophan. L-Serine + Indole <=> L-Tryptophan + H2O (R00674, EC 4.2.1.20). Catalysed by tryptophan synthase alpha chain: PKOR_18975; tryptophan synthase beta chain: PKOR_18980.
- L-Arginine <=> Agmatine. L-Arginine <=> Agmatine + CO2 (R00566, EC 4.1.1.19). Catalysed by arginine decarboxylase: PKOR_11320.
- Agmatine <=> Putrescine. Agmatine + H2O <=> Putrescine + Urea (R01157, EC 3.5.3.11). Catalysed by agmatinase: PKOR_19390.
- Propanoyl-CoA <=> (S)-Methylmalonyl-CoA. ATP + Propanoyl-CoA + HCO3- <=> ADP + Orthophosphate + (S)-Methylmalonyl-CoA (R01859, EC 6.4.1.3). Catalysed by propionyl-CoA carboxylase beta subunit: PKOR_02005.
- Prephenate <=> 3-(4-Hydroxyphenyl)pyruvate. Prephenate + NAD+ <=> 3-(4-Hydroxyphenyl)pyruvate + CO2 + NADH + H+ (R01728, EC 1.3.1.12). Catalysed by prephenate dehydrogenase: PKOR_11645.
- Isocitrate <=> 2-Oxoglutarate. Isocitrate + NAD+ <=> 2-Oxoglutarate + CO2 + NADH + H+ (R00709, EC 1.1.1.41). Catalysed by isocitrate dehydrogenase (NAD+): PKOR_06835.
- Isocitrate <=> Oxalosuccinate. Isocitrate + NADP+ <=> Oxalosuccinate + NADPH + H+ (R01899, EC 1.1.1.42). Catalysed by isocitrate dehydrogenase: PKOR_03480.
- Oxalosuccinate <=> 2-Oxoglutarate. Oxalosuccinate <=> 2-Oxoglutarate + CO2 (R00268, EC 1.1.1.42). Catalysed by isocitrate dehydrogenase: PKOR_03480.
- (S)-Malate <=> Oxaloacetate. (S)-Malate + Quinone <=> Oxaloacetate + Hydroquinone (R00361, EC 1.1.5.4). Catalysed by malate dehydrogenase (quinone): PKOR_06305.
- (S)-Malate <=> Fumarate. (S)-Malate <=> Fumarate + H2O (R01082, EC 4.2.1.2). Catalysed by fumarate hydratase, class II: fumC (PKOR_06210).
- D-Glucose 1-phosphate <=> alpha-D-Glucose 6-phosphate (R00959, EC 5.4.2.2). Catalysed by phosphoglucomutase: PKOR_21700.
- alpha-D-Glucose 6-phosphate <=> beta-D-Glucose 6-phosphate (R02739, EC 5.3.1.9). Catalysed by glucose-6-phosphate isomerase: pgi (PKOR_19270); glucose/mannose-6-phosphate isomerase: PKOR_05525.
- beta-D-Glucose 6-phosphate <=> D-Glucono-1,5-lactone 6-phosphate. beta-D-Glucose 6-phosphate + NADP+ <=> D-Glucono-1,5-lactone 6-phosphate + NADPH + H+ (R02736, EC 1.1.1.363, 1.1.1.49). Catalysed by glucose-6-phosphate 1-dehydrogenase: PKOR_20170.
- D-Glucono-1,5-lactone 6-phosphate <=> 6-Phospho-D-gluconate. D-Glucono-1,5-lactone 6-phosphate + H2O <=> 6-Phospho-D-gluconate (R02035, EC 3.1.1.31). Catalysed by 6-phosphogluconolactonase: PKOR_20165; 6-phosphogluconolactonase: PKOR_03550.
- 6-Phospho-D-gluconate <=> D-Ribulose 5-phosphate. 6-Phospho-D-gluconate + NADP+ <=> D-Ribulose 5-phosphate + CO2 + NADPH + H+ (R01528, EC 1.1.1.44). Catalysed by 6-phosphogluconate dehydrogenase: PKOR_20175.
- 6-Phospho-D-gluconate <=> D-Ribulose 5-phosphate. 6-Phospho-D-gluconate + NAD+ <=> D-Ribulose 5-phosphate + CO2 + NADH + H+ (R10221, EC 1.1.1.343). Catalysed by 6-phosphogluconate dehydrogenase: PKOR_20175.
- beta-D-Glucose 6-phosphate <=> D-Glucono-1,5-lactone 6-phosphate. beta-D-Glucose 6-phosphate + NAD+ <=> D-Glucono-1,5-lactone 6-phosphate + NADH + H+ (R10907, EC 1.1.1.363). Catalysed by glucose-6-phosphate 1-dehydrogenase: PKOR_20170.
- alpha-D-Glucose 6-phosphate <=> beta-D-Fructose 6-phosphate (R02740, EC 5.3.1.9). Catalysed by glucose-6-phosphate isomerase: pgi; glucose/mannose-6-phosphate isomerase: PKOR_05525.
- alpha-D-Glucose 6-phosphate <=> D-Fructose 6-phosphate (R13199, EC 5.3.1.9). Catalysed by glucose-6-phosphate isomerase: pgi; glucose/mannose-6-phosphate isomerase: PKOR_05525.
- D-Glucose 1-phosphate <=> D-Glucose 6-phosphate (R08639, EC 5.4.2.2). Catalysed by phosphoglucomutase: PKOR_21700.
- D-Glucose 6-phosphate <=> D-Glucose. ATP + D-Glucose <=> ADP + D-Glucose 6-phosphate (R00299, EC 2.7.1.2). Catalysed by glucokinase: PKOR_20095.
- D-Gluconic acid <=> 6-Phospho-D-gluconate. ATP + D-Gluconic acid <=> ADP + 6-Phospho-D-gluconate (R01737, EC 2.7.1.12). Catalysed by gluconokinase: PKOR_11545.
- D-Glucose <=> D-Glucono-1,5-lactone. D-Glucose + Ubiquinone <=> D-Glucono-1,5-lactone + Ubiquinol (R06620, EC 1.1.5.2). Catalysed by quinoprotein glucose dehydrogenase: PKOR_12445.
- D-Glucose 6-phosphate <=> D-Fructose 6-phosphate (R00771, EC 5.3.1.9). Catalysed by glucose-6-phosphate isomerase: pgi; glucose/mannose-6-phosphate isomerase: PKOR_05525.
- D-Glucose 6-phosphate <=> 1D-myo-Inositol 3-phosphate (R07324, EC 5.5.1.4). Catalysed by myo-inositol-1-phosphate synthase: PKOR_15450.
- 1D-myo-Inositol 3-phosphate <=> myo-Inositol. 1D-myo-Inositol 3-phosphate + H2O <=> myo-Inositol + Orthophosphate (R01187, EC 3.1.3.25). Catalysed by myo-inositol-1(or 4)-monophosphatase: PKOR_06160.
- myo-Inositol <=> 2,4,6/3,5-Pentahydroxycyclohexanone. myo-Inositol + NAD+ <=> 2,4,6/3,5-Pentahydroxycyclohexanone + NADH + H+ (R01183, EC 1.1.1.18). Catalysed by myo-inositol 2-dehydrogenase / D-chiro-inositol 1-dehydrogenase: PKOR_22960.
- Starch <=> D-Glucose 1-phosphate. Starch + Orthophosphate <=> Amylose + D-Glucose 1-phosphate (R02111, EC 2.4.1.1). Catalysed by glycogen phosphorylase: PKOR_13615; 4-alpha-glucanotransferase: PKOR_22405.
- Starch <=> Maltose + Dextrin. Starch <=> Dextrin + Maltose (R02112, EC 3.2.1.1). Catalysed by maltose alpha-D-glucosyltransferase / alpha-amylase: PKOR_16690, PKOR_22380.
- Maltodextrin <=> Maltose. Maltodextrin + H2O <=> Maltose (R11262, EC 3.2.1.1). Catalysed by maltose alpha-D-glucosyltransferase / alpha-amylase: PKOR_16690, PKOR_22380.
- alpha,alpha-Trehalose <=> D-Glucose. alpha,alpha-Trehalose + H2O <=> 2 D-Glucose (R00010, EC 3.2.1.28). Catalysed by alpha,alpha-trehalase: PKOR_09830.
- L-Homoserine <=> O-Succinyl-L-homoserine. Succinyl-CoA + L-Homoserine <=> CoA + O-Succinyl-L-homoserine (R01777, EC 2.3.1.46). Catalysed by homoserine O-acetyltransferase/O-succinyltransferase: PKOR_12720.
- Succinate <=> Succinyl-CoA. ATP + Succinate + CoA <=> ADP + Orthophosphate + Succinyl-CoA (R00405, EC 6.2.1.5). Catalysed by succinyl-CoA synthetase alpha subunit: PKOR_02685; succinyl-CoA synthetase beta subunit: sucC (PKOR_21790).
- Succinate <=> Fumarate. Quinone + Succinate <=> Hydroquinone + Fumarate (R02164, EC 1.3.5.1). Catalysed by succinate dehydrogenase flavoprotein subunit: sdhA (PKOR_22020); succinate dehydrogenase iron-sulfur subunit: PKOR_22025; succinate dehydrogenase cytochrome b subunit: PKOR_22015.
- L-Threonine <=> Glycine. L-Threonine <=> Glycine + Acetaldehyde (R00751, EC 4.1.2.48). Catalysed by threonine aldolase: PKOR_16725.
- L-Threonine <=> 2-Oxobutanoate. L-Threonine <=> 2-Oxobutanoate + Ammonia (R00996, EC 4.3.1.19). Catalysed by threonine dehydratase: PKOR_13910.
- (3R,2'S)-Myxol 2'-alpha-L-fucoside <=> (3S,2'S)-4-Ketomyxol 2'-alpha-L-fucoside. (3R,2'S)-Myxol 2'-alpha-L-fucoside + 2 Reduced acceptor + 2 Oxygen <=> (3S,2'S)-4-Ketomyxol 2'-alpha-L-fucoside + 2 Acceptor + 3 H2O (R07557, EC 1.14.99.64). Catalysed by beta-carotene/zeaxanthin 4-ketolase: PKOR_22120.
- Links Echinenone and 3'-Hydroxyechinenone. Echinenone + 2 Reduced ferredoxin + H+ + Oxygen <=> 3'-Hydroxyechinenone + 2 Oxidized ferredoxin + H2O (R07561, EC 1.14.15.24). Catalysed by beta-carotene 3-hydroxylase: PKOR_22160.
- Links 3'-Hydroxyechinenone and Phoenicoxanthin. 3'-Hydroxyechinenone + 2 Reduced acceptor + 2 Oxygen <=> Phoenicoxanthin + 2 Acceptor + 3 H2O (R07566, EC 1.14.99.64). Catalysed by beta-carotene/zeaxanthin 4-ketolase: PKOR_22120.
- Links 3'-Hydroxyechinenone and Adonixanthin. 3'-Hydroxyechinenone + 2 Reduced ferredoxin + H+ + Oxygen <=> Adonixanthin + 2 Oxidized ferredoxin + H2O (R07569, EC 1.14.15.24). Catalysed by beta-carotene 3-hydroxylase: PKOR_22160.
- Adonixanthin <=> Astaxanthin. Adonixanthin + 2 Reduced acceptor + 2 Oxygen <=> Astaxanthin + 2 Acceptor + 3 H2O (R07573, EC 1.14.99.64). Catalysed by beta-carotene/zeaxanthin 4-ketolase: PKOR_22120.
- Echinenone <=> 3-Hydroxyechinenone. Echinenone + 2 Reduced ferredoxin + H+ + Oxygen <=> 3-Hydroxyechinenone + 2 Oxidized ferredoxin + H2O (R07562, EC 1.14.15.24). Catalysed by beta-carotene 3-hydroxylase: PKOR_22160.
- 3-Hydroxyechinenone <=> Phoenicoxanthin. 3-Hydroxyechinenone + 2 Reduced acceptor + 2 Oxygen <=> Phoenicoxanthin + 2 Acceptor + 3 H2O (R07567, EC 1.14.99.63). Catalysed by beta-carotene/zeaxanthin 4-ketolase: PKOR_22120.
- 3-Hydroxyechinenone <=> Adonixanthin. 3-Hydroxyechinenone + 2 Reduced ferredoxin + H+ + Oxygen <=> Adonixanthin + 2 Oxidized ferredoxin + H2O (R07570, EC 1.14.15.24). Catalysed by beta-carotene 3-hydroxylase: PKOR_22160.
- Zeaxanthin <=> Adonixanthin. Zeaxanthin + 2 Reduced acceptor + 2 Oxygen <=> Adonixanthin + 2 Acceptor + 3 H2O (R07571, EC 1.14.99.64). Catalysed by beta-carotene/zeaxanthin 4-ketolase: PKOR_22120.
- Links beta-Cryptoxanthin and 3'-Hydroxyechinenone. beta-Cryptoxanthin + 2 Reduced acceptor + 2 Oxygen <=> 3'-Hydroxyechinenone + 2 Acceptor + 3 H2O (R07564, EC 1.14.99.63). Catalysed by beta-carotene/zeaxanthin 4-ketolase: PKOR_22120.
- beta-Cryptoxanthin <=> 3-Hydroxyechinenone. beta-Cryptoxanthin + 2 Reduced acceptor + 2 Oxygen <=> 3-Hydroxyechinenone + 2 Acceptor + 3 H2O (R07565, EC 1.14.99.64). Catalysed by beta-carotene/zeaxanthin 4-ketolase: PKOR_22120.
- Fe-coproporphyrin III <=> Coproporphyrin III. Fe-coproporphyrin III + 2 H+ <=> Coproporphyrin III + Fe2+ (R11329, EC 4.99.1.9). Catalysed by protoporphyrin/coproporphyrin ferrochelatase: PKOR_04430.
- Aminofructose 6-phosphate <=> Iminoerythrose 4-phosphate. Aminofructose 6-phosphate + D-Ribose 5-phosphate <=> Iminoerythrose 4-phosphate + Sedoheptulose 7-phosphate (R06590, EC 2.2.1.1). Catalysed by transketolase: PKOR_00085, PKOR_00095.
- 4,4'-Diaponeurosporene <=> 4,4'-Diaponeurosporenic acid. 4,4'-Diaponeurosporene + 3 Reduced acceptor + 3 Oxygen <=> 4,4'-Diaponeurosporenic acid + 3 Acceptor + 4 H2O (R07654). Catalysed by diapolycopene oxygenase: PKOR_06065.
- 4,4'-Diapolycopene <=> 4,4'-Diapolycopenedial. 4,4'-Diapolycopene + 4 Reduced acceptor + 4 Oxygen <=> 4,4'-Diapolycopenedial + 4 Acceptor + 6 H2O (R09671, EC 1.14.99.44). Catalysed by diapolycopene oxygenase: PKOR_06065.
- AMP <=> ADP. ATP + AMP <=> 2 ADP (R00127, EC 2.7.4.3). Catalysed by adenylate kinase: PKOR_02315.
- IMP <=> 1-(5'-Phosphoribosyl)-5-formamido-4-imidazolecarboxamide. IMP + H2O <=> 1-(5'-Phosphoribosyl)-5-formamido-4-imidazolecarboxamide (R01127, EC 3.5.4.10). Catalysed by phosphoribosylaminoimidazolecarboxamide formyltransferase / IMP cyclohydrolase: PKOR_07705.
- IMP <=> Xanthosine 5'-phosphate. IMP + NAD+ + H2O <=> Xanthosine 5'-phosphate + NADH + H+ (R01130, EC 1.1.1.205). Catalysed by IMP dehydrogenase: PKOR_08860.
- Xanthosine 5'-phosphate <=> Xanthine. Xanthosine 5'-phosphate + Diphosphate <=> Xanthine + 5-Phospho-alpha-D-ribose 1-diphosphate (R02142, EC 2.4.2.8). Catalysed by hypoxanthine phosphoribosyltransferase: PKOR_02320.
- Xanthosine 5'-phosphate <=> Xanthosine. Xanthosine 5'-phosphate + H2O <=> Xanthosine + Orthophosphate (R02719, EC 3.1.3.5). Catalysed by 5'-nucleotidase: PKOR_09885; 5'/3'-nucleotidase: PKOR_00320.
- Xanthosine <=> Xanthine. Xanthosine + Orthophosphate <=> Xanthine + alpha-D-Ribose 1-phosphate (R02297, EC 2.4.2.1). Catalysed by purine-nucleoside phosphorylase: PKOR_12565.
- L-Asparagine <=> L-Aspartate. L-Asparagine + H2O <=> L-Aspartate + Ammonia (R00485, EC 3.5.1.1). Catalysed by L-asparaginase: PKOR_14805; L-asparaginase / beta-aspartyl-peptidase: PKOR_09520, PKOR_18390, PKOR_20110.
- Sulfate <=> Adenylyl sulfate. ATP + Sulfate <=> Diphosphate + Adenylyl sulfate (R00529, EC 2.7.7.4). Catalysed by sulfate adenylyltransferase subunit 1: PKOR_12920; sulfate adenylyltransferase subunit 2: PKOR_12925.
- L-Asparagine <=> L-Aspartate. ATP + L-Aspartate + L-Glutamine + H2O <=> AMP + Diphosphate + L-Asparagine + L-Glutamate (R00578, EC 6.3.5.4). Catalysed by asparagine synthase (glutamine-hydrolysing): asnB (PKOR_17000).
- N-Acetylornithine <=> L-Ornithine. N-Acetylornithine + H2O <=> Acetate + L-Ornithine (R00669, EC 3.5.1.16). Catalysed by acetylornithine deacetylase: PKOR_17830.
- Ethanol <=> Acetaldehyde. Ethanol + NADP+ <=> Acetaldehyde + NADPH + H+ (R00746, EC 1.1.1.2). Catalysed by alcohol dehydrogenase (NADP+): PKOR_15655.
- 5-Phosphoribosylamine <=> 5-Phospho-alpha-D-ribose 1-diphosphate. 5-Phosphoribosylamine + Diphosphate + L-Glutamate <=> L-Glutamine + 5-Phospho-alpha-D-ribose 1-diphosphate + H2O (R01072, EC 2.4.2.14). Catalysed by amidophosphoribosyltransferase: PKOR_11480.
- L-Leucine <=> 4-Methyl-2-oxopentanoate. L-Leucine + H2O + NAD+ <=> 4-Methyl-2-oxopentanoate + Ammonia + NADH + H+ (R01088, EC 1.4.1.9). Catalysed by leucine dehydrogenase: PKOR_06820.
- L-Leucine <=> 4-Methyl-2-oxopentanoate. L-Leucine + 2-Oxoglutarate <=> 4-Methyl-2-oxopentanoate + L-Glutamate (R01090, EC 2.6.1.42). Catalysed by branched-chain amino acid aminotransferase: PKOR_10025, PKOR_13880, PKOR_13885.
- alpha-D-Glucose <=> beta-D-Glucose (R01602, EC 5.1.3.3). Catalysed by aldose 1-epimerase: PKOR_11430.
- beta-D-Glucose <=> beta-D-Glucose 6-phosphate. ATP + beta-D-Glucose <=> ADP + beta-D-Glucose 6-phosphate (R01600, EC 2.7.1.2). Catalysed by glucokinase: PKOR_20095.
- alpha-D-Glucose <=> alpha-D-Glucose 6-phosphate. ATP + alpha-D-Glucose <=> ADP + alpha-D-Glucose 6-phosphate (R01786, EC 2.7.1.2). Catalysed by glucokinase: PKOR_20095.
- N-Acetylornithine <=> N-Acetyl-L-glutamate 5-semialdehyde. N-Acetylornithine + 2-Oxoglutarate <=> N-Acetyl-L-glutamate 5-semialdehyde + L-Glutamate (R02283, EC 2.6.1.11). Catalysed by acetylornithine/N-succinyldiaminopimelate aminotransferase: PKOR_17810.
- Prunasin <=> Mandelonitrile. Prunasin + H2O <=> Mandelonitrile + D-Glucose (R02558, EC 3.2.1.21). Catalysed by beta-glucosidase: PKOR_12825; beta-glucosidase: PKOR_01350.
- Prunasin <=> Amygdalin. Prunasin + D-Glucose <=> Amygdalin + H2O (R02985, EC 3.2.1.21). Catalysed by beta-glucosidase: PKOR_12825; beta-glucosidase: PKOR_01350.
- (S)-3-Hydroxybutanoyl-CoA <=> Crotonoyl-CoA. (S)-3-Hydroxybutanoyl-CoA <=> Crotonoyl-CoA + H2O (R03026, EC 4.2.1.150). Catalysed by short-chain-enoyl-CoA hydratase: PKOR_03870.
- 5-Phosphoribosylamine <=> 5'-Phosphoribosylglycinamide. ATP + 5-Phosphoribosylamine + Glycine <=> ADP + Orthophosphate + 5'-Phosphoribosylglycinamide (R04144, EC 6.3.4.13). Catalysed by phosphoribosylamine---glycine ligase: PKOR_09225.
- 5'-Phosphoribosylglycinamide <=> 5'-Phosphoribosyl-N-formylglycinamide. 10-Formyltetrahydrofolate + 5'-Phosphoribosylglycinamide <=> Tetrahydrofolate + 5'-Phosphoribosyl-N-formylglycinamide (R04325, EC 2.1.2.2). Catalysed by phosphoribosylglycinamide formyltransferase 1: PKOR_07710.
- 5'-Phosphoribosyl-N-formylglycinamide <=> 2-(Formamido)-N1-(5'-phosphoribosyl)acetamidine. ATP + 5'-Phosphoribosyl-N-formylglycinamide + L-Glutamine + H2O <=> ADP + Orthophosphate + 2-(Formamido)-N1-(5'-phosphoribosyl)acetamidine + L-Glutamate (R04463, EC 6.3.5.3). Catalysed by phosphoribosylformylglycinamidine synthase: PKOR_14505.
- 2-(Formamido)-N1-(5'-phosphoribosyl)acetamidine <=> Aminoimidazole ribotide. ATP + 2-(Formamido)-N1-(5'-phosphoribosyl)acetamidine <=> ADP + Orthophosphate + Aminoimidazole ribotide (R04208, EC 6.3.3.1). Catalysed by phosphoribosylformylglycinamidine cyclo-ligase: PKOR_06760.
- Aminoimidazole ribotide <=> 5-Carboxyamino-1-(5-phospho-D-ribosyl)imidazole. ATP + Aminoimidazole ribotide + HCO3- <=> ADP + Orthophosphate + 5-Carboxyamino-1-(5-phospho-D-ribosyl)imidazole (R07404, EC 6.3.4.18). Catalysed by 5-(carboxyamino)imidazole ribonucleotide synthase: PKOR_01040.
- 5-Carboxyamino-1-(5-phospho-D-ribosyl)imidazole <=> 1-(5-Phospho-D-ribosyl)-5-amino-4-imidazolecarboxylate (R07405, EC 5.4.99.18). Catalysed by 5-(carboxyamino)imidazole ribonucleotide mutase: PKOR_01035.
- 1-(5-Phospho-D-ribosyl)-5-amino-4-imidazolecarboxylate <=> 1-(5'-Phosphoribosyl)-5-amino-4-(N-succinocarboxamide)-imidazole. ATP + 1-(5-Phospho-D-ribosyl)-5-amino-4-imidazolecarboxylate + L-Aspartate <=> ADP + Orthophosphate + 1-(5'-Phosphoribosyl)-5-amino-4-(N-succinocarboxamide)-imidazole (R04591, EC 6.3.2.6). Catalysed by phosphoribosylaminoimidazole-succinocarboxamide synthase: PKOR_21605.
- 1-(5'-Phosphoribosyl)-5-amino-4-(N-succinocarboxamide)-imidazole <=> 1-(5'-Phosphoribosyl)-5-amino-4-imidazolecarboxamide. 1-(5'-Phosphoribosyl)-5-amino-4-(N-succinocarboxamide)-imidazole <=> Fumarate + 1-(5'-Phosphoribosyl)-5-amino-4-imidazolecarboxamide (R04559, EC 4.3.2.2). Catalysed by adenylosuccinate lyase: PKOR_11245.
- 1-(5'-Phosphoribosyl)-5-amino-4-imidazolecarboxamide <=> 1-(5'-Phosphoribosyl)-5-formamido-4-imidazolecarboxamide. 10-Formyltetrahydrofolate + 1-(5'-Phosphoribosyl)-5-amino-4-imidazolecarboxamide <=> Tetrahydrofolate + 1-(5'-Phosphoribosyl)-5-formamido-4-imidazolecarboxamide (R04560, EC 2.1.2.3). Catalysed by phosphoribosylaminoimidazolecarboxamide formyltransferase / IMP cyclohydrolase: PKOR_07705.
- 2-Octaprenyl-6-methoxy-1,4-benzoquinone <=> 2-Octaprenyl-3-methyl-6-methoxy-1,4-benzoquinone. 2-Octaprenyl-6-methoxy-1,4-benzoquinone + S-Adenosyl-L-methionine <=> 2-Octaprenyl-3-methyl-6-methoxy-1,4-benzoquinone + S-Adenosyl-L-homocysteine (R04990). Catalysed by demethylmenaquinone methyltransferase / 2-methoxy-6-polyprenyl-1,4-benzoquinol methylase: PKOR_10300.
- dTDP-6-deoxy-beta-L-talose <=> dTDP-L-rhamnose (R10279, EC 5.1.3.25). Catalysed by dTDP-L-rhamnose 4-epimerase: PKOR_00270.
- D-Fructose <=> D-Fructose 6-phosphate. ATP + D-Fructose <=> ADP + D-Fructose 6-phosphate (R00760, EC 2.7.1.4). Catalysed by fructokinase: PKOR_01680.
- Sucrose <=> D-Fructose. Sucrose + H2O <=> D-Fructose + D-Glucose (R00801, EC 3.2.1.20). Catalysed by alpha-glucosidase: PKOR_17295.
- UDP-glucose <=> alpha,alpha'-Trehalose 6-phosphate. UDP-glucose + alpha-D-Glucose 6-phosphate <=> UDP + alpha,alpha'-Trehalose 6-phosphate (R02737, EC 2.4.1.15). Catalysed by trehalose 6-phosphate synthase/phosphatase: PKOR_22360.
- alpha,alpha'-Trehalose 6-phosphate <=> alpha,alpha-Trehalose. alpha,alpha'-Trehalose 6-phosphate + H2O <=> alpha,alpha-Trehalose + Orthophosphate (R02778, EC 3.1.3.12). Catalysed by trehalose 6-phosphate phosphatase: PKOR_19250; trehalose 6-phosphate synthase/phosphatase: PKOR_22360.
- (S)-3-Methyl-2-oxopentanoic acid + Enzyme N6-(lipoyl)lysine <=> [Dihydrolipoyllysine-residue (2-methylpropanoyl)transferase] S-(2-methylbutanoyl)dihydrolipoyllysine + CO2 (R04225, EC 1.2.4.4). Catalysed by 2-oxoisovalerate dehydrogenase E1 component: PKOR_07455, PKOR_18320.
- Prephytoene diphosphate <=> all-trans-Phytoene + Diphosphate (R07270, EC 2.5.1.32). Catalysed by 15-cis-phytoene synthase: PKOR_22140.
- Enzyme N6-(dihydrolipoyl)lysine + NAD+ <=> Enzyme N6-(lipoyl)lysine + NADH + H+ (R07618, EC 1.8.1.4). Catalysed by dihydrolipoyl dehydrogenase: PKOR_07600, PKOR_12505, PKOR_22555.

## Other genes on the map
- PKOR_14705: phosphate acyltransferase [K03621; EC 2.3.1.274]

The pathway described above: Biosynthesis of secondary metabolites - Pontibacter korlensis
KEGG pathway pko01110

## Modules complete in this genome
- Lysine biosynthesis, DAP aminotransferase pathway, aspartate => lysine (M00527)
- Cysteine biosynthesis, serine => cysteine (M00021)
- Tryptophan biosynthesis, chorismate => tryptophan (M00023)
- Histidine biosynthesis, PRPP => histidine (M00026)
- Pantothenate biosynthesis, valine/L-aspartate => pantothenate (M00119)
- Threonine biosynthesis, aspartate => homoserine => threonine (M00018)
- Heme biosynthesis, plants and bacteria, glutamate => heme (M00121)
- Lycopene biosynthesis, geranylgeranyl-PP => lycopene (M00097)
- dTDP-L-Rha biosynthesis, Glc-1P => dTDP-L-Rha (M00793)
- Astaxanthin biosynthesis, beta-carotene => astaxanthin (M01044)
